Organism: Homo sapiens
Category: Metabolic

Summary
A triglyceride (TG, triacylglycerol, TAG, or triacylglyceride) is an ester derived from glycerol and three fatty acids. Triglycerides are the main constituents of body fat in humans and other animals, as well as vegetable fat. They are also present in the blood to enable the bidirectional transference of adipose fat and blood glucose from the liver, and are a major component of human skin oils. (Wikipedia) De novo biosynthesis of triglycerides is also known as the phosphatidic acid pathway, and it is mainly associated with the liver and adipose tissue. All membrane-localized enzymes are coloured dark green in the image. First, dihydroxyacetone phosphate (or glycerone phosphate) from glycolysis is used by the cytosolic enzyme glycerol-3-phosphate dehydrogenase [NAD(+)] to synthesize sn-glycerol 3-phosphate. Second, the mitochondrial outer membrane enzyme glycerol-3-phosphate acyltransferase esterifies an acyl-group to the sn-1 position of sn-glycerol 3-phosphate to form 1-acyl-sn-glycerol 3-phosphate (lysophosphatidic acid or LPA). The next three steps are localized to the endoplasmic reticulum membrane. The enzyme 1-acyl-sn-glycerol-3-phosphate acyltransferase converts LPA into phosphatidic acid (1,2-diacyl-sn-glycerol 3-phosphate) by esterifying an acyl-group to the sn-2 position of the glycerol backbone. Next, magnesium-dependent phosphatidate phosphatase catalyzes the conversion of phosphatidic acid into diacylglycerol. Last, the enzyme diacylglycerol O-acyltransferase synthesizes triacylglycerol from diacylglycerol and a fatty acyl-CoA.

Reactions and transport
1. NADH + Dihydroxyacetone phosphate + Hydrogen Ion => NAD + Glycerol 3-phosphate; catalyst: Glycerol-3-phosphate dehydrogenase [NAD(+)], cytoplasmic (GPD1)
2. Palmitoleyl-CoA + Glycerol 3-phosphate => Coenzyme A + LPA(16:1(9Z)/0:0); catalyst: Glycerol-3-phosphate acyltransferase 1, mitochondrial (GPAM)
3. LPA(16:1(9Z)/0:0) + Oleoyl-CoA => Coenzyme A + PA(16:1(9Z)/18:1(9Z)); catalyst: 1-acyl-sn-glycerol-3-phosphate acyltransferase alpha (AGPAT1)
4. PA(16:1(9Z)/18:1(9Z)) + Water => DG(16:1(9Z)/18:1(9Z)/0:0) + Phosphate; catalyst: Phosphatidate phosphatase LPIN1 (LPIN1)
5. Eicosapentaenoyl-CoA + DG(16:1(9Z)/18:1(9Z)/0:0) => Coenzyme A + TG(16:1(9Z)/18:1(9Z)/20:5(5Z,8Z,11Z,14Z,17Z)); catalyst: Diacylglycerol O-acyltransferase 1 (DGAT1)

Linked pathways
Glycolysis via Dihydroxyacetone phosphate

Proteins
Glycerol-3-phosphate acyltransferase 1, mitochondrial (GPAM, Q9HCL2); Glycerol-3-phosphate dehydrogenase [NAD(+)], cytoplasmic (GPD1, P21695); 1-acyl-sn-glycerol-3-phosphate acyltransferase alpha (AGPAT1, Q99943); Diacylglycerol O-acyltransferase 1 (DGAT1, O75907); Phosphatidate phosphatase LPIN1 (LPIN1, Q14693)

Metabolites
Coenzyme A; DG(16:1(9Z)/18:1(9Z)/0:0); Dihydroxyacetone phosphate; Eicosapentaenoyl-CoA; Glycerol 3-phosphate; Hydrogen Ion; LPA(16:1(9Z)/0:0); NAD; NADH; Oleoyl-CoA; PA(16:1(9Z)/18:1(9Z)); Palmitoleyl-CoA; Phosphate; TG(16:1(9Z)/18:1(9Z)/20:5(5Z,8Z,11Z,14Z,17Z)); Water

References
PMID 18238778, PMID 21873652, PMID 16214399, PMID 8944226, PMID 24549054, PMID 7772607, PMID 14702039, PMID 17974005

Pathway: De Novo Triacylglycerol Biosynthesis TG(16:1(9Z)/18:1(9Z)/20:5(5Z,8Z,11Z,14Z,17Z)) (SMP0021364, PW022239)